One subsystem of AGORA2 Bacteroides fragilis CL07T12C05, a genome-scale metabolic model of Bacteroides fragilis CL07T12C05, version 2.01: 5 reactions.

1. Glycochenodeoxycholate hydrolysis by bile salt hydrolase (EC 3.5.1.24), periplasmatic
   glycochenodeoxycholate + H2O -> chenodeoxycholate + Glycine + H+  (periplasm)

2. Glycodeoxycholate hydrolysis by bile salt hydrolase (EC 3.5.1.24), periplasmatic
   Glycodeoxycholic Acid + H2O -> deoxycholic acid + Glycine + H+  (periplasm)

3. Taurochenodeoxycholate hydrolysis by bile salt hydrolase (EC 3.5.1.24, EC 3.5.1.74), periplasmatic
   H2O + taurochenodeoxycholate -> chenodeoxycholate + H+ + Taurine  (periplasm)

4. Taurocholate hydrolysis by bile salt hydrolase (EC 3.5.1.24), periplasmatic
   H2O + taurocholate -> Cholate + H+ + Taurine  (periplasm)

5. Taurodeoxycholate hydrolysis by bile salt hydrolase (EC 3.5.1.24), periplasmatic
   H2O + Taurodeoxycholic acid -> deoxycholic acid + Taurine  (periplasm)

Subsystem: Bile acid metabolism